GCA_013304445.1 (dienerlab/2026_strain_course): BIFIDOSHUNT2
Organism: an organism or community that the file does not name
62 reactions and 14 genes.

reaction | equation | compartment | EC | gene rule | PMID
rxn00216_c0: ATP:D-glucose 6-phosphotransferase | D-Glucose + ATP → H+ + ADP + D-glucose-6-phosphate | cytosol | 2.7.1.1, 2.7.1.2 | JAAITA010000006_1_119 | -
rxn00558_c0: D-glucose-6-phosphate aldose-ketose-isomerase | D-glucose-6-phosphate ⇌ D-fructose-6-phosphate | cytosol | 5.3.1.9 | JAAITA010000004_1_127 or JAAITA010000007_1_26 or JAAITA010000011_1_42 | -
rxn01333_c0: sedoheptulose-7-phosphate:D-glyceraldehyde-3-phosphate glyceronetransferase | Glyceraldehyde3-phosphate + Sedoheptulose7-phosphate ⇌ D-fructose-6-phosphate + D-Erythrose4-phosphate | cytosol | 2.2.1.2 | JAAITA010000040_1_5 | -
rxn02380_c0: beta-D-Glucose 6-phosphate ketol-isomerase | beta-D-Glucose 6-phosphate ⇌ D-fructose-6-phosphate | cytosol | 5.3.1.9 | JAAITA010000004_1_127 or JAAITA010000007_1_26 or JAAITA010000011_1_42 | -
rxn01977_c0: alpha-D-Glucose 6-phosphate ketol-isomerase | D-glucose-6-phosphate ⇌ beta-D-Glucose 6-phosphate | cytosol | 5.3.1.9 | JAAITA010000004_1_127 or JAAITA010000007_1_26 or JAAITA010000011_1_42 | -
rxn00225_c0: ATP:acetate phosphotransferase | ATP + Acetate ⇌ ADP + Acetylphosphate | cytosol | 2.7.2.1 | JAAITA010000012_1_72 | -
rxn00459_c0: 2-phospho-D-glycerate hydro-lyase (phosphoenolpyruvate-forming) | 2-Phospho-D-glycerate ⇌ H2O + Phosphoenolpyruvate | cytosol | 4.2.1.11 | JAAITA010000001_1_357 | -
rxn00148_c0: ATP:pyruvate 2-O-phosphotransferase | H+ + ADP + Phosphoenolpyruvate → Pyruvate + ATP | cytosol | 2.7.1.40 | JAAITA010000001_1_234 | -
rxn00499_c0: (S)-Lactate:NAD+ oxidoreductase | NAD + L-Lactate ⇌ H+ + Pyruvate + NADH | cytosol | 1.1.1.27 | JAAITA010000008_1_30 | -
rxn00304_c0: GTP:pyruvate 2-O-phosphotransferase | H+ + Phosphoenolpyruvate + GDP → Pyruvate + GTP | cytosol | 2.7.1.40 | JAAITA010000001_1_234 | -
rxn00411_c0: CTP:pyruvate 2-O-phosphotransferase | H+ + Phosphoenolpyruvate + CDP → Pyruvate + CTP | cytosol | 2.7.1.40 | JAAITA010000001_1_234 | -
rxn00460_c0: UTP:pyruvate 2-O-phosphotransferase | H+ + UDP + Phosphoenolpyruvate → Pyruvate + UTP | cytosol | 2.7.1.40 | JAAITA010000001_1_234 | -
rxn00517_c0: ITP:pyruvate 2-O-phosphotransferase | H+ + Phosphoenolpyruvate + IDP → Pyruvate + ITP | cytosol | 2.7.1.40 | JAAITA010000001_1_234 | -
rxn00518_c0: ITP:D-glucose 6-phosphotransferase | D-Glucose + ITP → H+ + D-glucose-6-phosphate + IDP | cytosol | 2.7.1.1, 2.7.1.2 | JAAITA010000006_1_119 | -
rxn00635_c0: ITP:D-fructose 6-phosphotransferase | ITP + D-Fructose → H+ + IDP + D-fructose-6-phosphate | cytosol | 2.7.1.1, 2.7.1.2 | JAAITA010000006_1_119 | -
rxn00976_c0: ITP:D-mannose 6-phosphotransferase | ITP + D-Mannose → H+ + IDP + D-mannose-6-phosphate | cytosol | 2.7.1.1, 2.7.1.2 | JAAITA010000006_1_119 | -
rxn01442_c0: ITP:D-glucosamine 6-phosphotransferase | ITP + GLUM → H+ + IDP + D-Glucosamine phosphate | cytosol | 2.7.1.1, 2.7.1.2 | JAAITA010000006_1_119 | -
rxn02043_c0: ITP:D-hexose 6-phosphotransferase | ITP + D-Hexose → IDP + D-Hexose 6-phosphate | cytosol | 2.7.1.1, 2.7.1.2 | JAAITA010000006_1_119 | -
rxn02059_c0: ITP:D-hexose 6-phosphotransferase | ITP + Sorbitol → H+ + IDP + Sorbitol 6-phosphate | cytosol | 2.7.1.1, 2.7.1.2 | JAAITA010000006_1_119 | -
rxn15058_c0: ITP:D-glucose 6-phosphotransferase | ITP + ALPHA-D-GLUCOSE → H+ + IDP + 6-O-phosphonato-alpha-D-glucopyranose | cytosol | 2.7.1.1, 2.7.1.2 | JAAITA010000006_1_119 | -
rxn15364_c0: alpha-D-Glucose 6-phosphate ketol-isomerase | 6-O-phosphonato-alpha-D-glucopyranose ⇌ 6-O-phosphonato-beta-D-fructofuranose | cytosol | 5.3.1.9 | JAAITA010000004_1_127 or JAAITA010000007_1_26 or JAAITA010000011_1_42 | -
rxn15059_c0: ITP:D-glucose 6-phosphotransferase | beta-D-Glucose + ITP → H+ + IDP + beta-D-Glucose 6-phosphate | cytosol | 2.7.1.1, 2.7.1.2 | JAAITA010000006_1_119 | -
rxn15084_c0: ITP:D-fructose 6-phosphotransferase | ITP + D-Fructose → H+ + IDP + 6-O-phosphonato-beta-D-fructofuranose | cytosol | 2.7.1.1, 2.7.1.2 | JAAITA010000006_1_119 | -
rxn15175_c0: ITP:D-mannose 6-phosphotransferase | ITP + ALPHA-D-MANNOSE → H+ + IDP + D-mannose-6-phosphate | cytosol | 2.7.1.1, 2.7.1.2 | JAAITA010000006_1_119 | -
rxn15176_c0: ITP:D-mannose 6-phosphotransferase | ITP + beta-D-Mannose → H+ + IDP + D-mannose-6-phosphate | cytosol | 2.7.1.1, 2.7.1.2 | JAAITA010000006_1_119 | -
rxn15287_c0: ITP:D-glucosamine 6-phosphotransferase | ITP + beta-D-Glucosamine → H+ + IDP + D-Glucosamine phosphate | cytosol | 2.7.1.1, 2.7.1.2 | JAAITA010000006_1_119 | -
rxn00840_c0: dATP:pyruvate 2-O-phosphotransferase | H+ + Phosphoenolpyruvate + dADP → Pyruvate + dATP | cytosol | 2.7.1.40 | JAAITA010000001_1_234 | -
rxn00841_c0: dATP:D-glucose 6-phosphotransferase | D-Glucose + dATP → H+ + D-glucose-6-phosphate + dADP | cytosol | 2.7.1.1, 2.7.1.2 | JAAITA010000006_1_119 | -
rxn00842_c0: dATP:D-fructose 6-phosphotransferase | D-Fructose + dATP → H+ + D-fructose-6-phosphate + dADP | cytosol | 2.7.1.1, 2.7.1.2 | JAAITA010000006_1_119 | -
rxn00978_c0: dATP:D-mannose 6-phosphotransferase | dATP + D-Mannose → H+ + dADP + D-mannose-6-phosphate | cytosol | 2.7.1.1, 2.7.1.2 | JAAITA010000006_1_119 | -
rxn01443_c0: dATP:D-glucosamine 6-phosphotransferase | dATP + GLUM → H+ + D-Glucosamine phosphate + dADP | cytosol | 2.7.1.1, 2.7.1.2 | JAAITA010000006_1_119 | -
rxn02044_c0: dATP:D-hexose 6-phosphotransferase | dATP + D-Hexose → dADP + D-Hexose 6-phosphate | cytosol | 2.7.1.1, 2.7.1.2 | JAAITA010000006_1_119 | -
rxn02060_c0: dATP:D-hexose 6-phosphotransferase | Sorbitol + dATP → H+ + dADP + Sorbitol 6-phosphate | cytosol | 2.7.1.1, 2.7.1.2 | JAAITA010000006_1_119 | -
rxn15148_c0: dATP:D-glucose 6-phosphotransferase | dATP + ALPHA-D-GLUCOSE → H+ + dADP + 6-O-phosphonato-alpha-D-glucopyranose | cytosol | 2.7.1.1, 2.7.1.2 | JAAITA010000006_1_119 | -
rxn15149_c0: dATP:D-glucose 6-phosphotransferase | beta-D-Glucose + dATP → H+ + dADP + beta-D-Glucose 6-phosphate | cytosol | 2.7.1.1, 2.7.1.2 | JAAITA010000006_1_119 | -
rxn15150_c0: dATP:D-fructose 6-phosphotransferase | D-Fructose + dATP → H+ + dADP + 6-O-phosphonato-beta-D-fructofuranose | cytosol | 2.7.1.1, 2.7.1.2 | JAAITA010000006_1_119 | -
rxn15180_c0: dATP:D-mannose 6-phosphotransferase | dATP + ALPHA-D-MANNOSE → H+ + dADP + D-mannose-6-phosphate | cytosol | 2.7.1.1, 2.7.1.2 | JAAITA010000006_1_119 | -
rxn15181_c0: dATP:D-mannose 6-phosphotransferase | dATP + beta-D-Mannose → H+ + dADP + D-mannose-6-phosphate | cytosol | 2.7.1.1, 2.7.1.2 | JAAITA010000006_1_119 | -
rxn15288_c0: dATP:D-glucosamine 6-phosphotransferase | dATP + beta-D-Glucosamine → H+ + D-Glucosamine phosphate + dADP | cytosol | 2.7.1.1, 2.7.1.2 | JAAITA010000006_1_119 | -
rxn01354_c0: dGTP:pyruvate 2-O-phosphotransferase | H+ + Phosphoenolpyruvate + dGDP → Pyruvate + dGTP | cytosol | 2.7.1.40 | JAAITA010000001_1_234 | -
rxn01667_c0: NTP:pyruvate O2-phosphotransferase | H+ + Phosphoenolpyruvate + NDP → Pyruvate + NTP | cytosol | 2.7.1.40 | JAAITA010000001_1_234 | -
rxn00547_c0: ATP:D-fructose 6-phosphotransferase | ATP + D-Fructose → H+ + ADP + D-fructose-6-phosphate | cytosol | 2.7.1.1, 2.7.1.2 | JAAITA010000006_1_119 | -
rxn00781_c0: D-Glyceraldehyde-3-phosphate:NAD+ oxidoreductase(phosphorylating) | Phosphate + NAD + Glyceraldehyde3-phosphate ⇌ H+ + NADH + 1,3-Bisphospho-D-glycerate | cytosol | 1.2.1.12 | JAAITA010000001_1_346 | -
rxn01100_c0: ATP:3-phospho-D-glycerate 1-phosphotransferase | ATP + 3-Phosphoglycerate ⇌ ADP + 1,3-Bisphospho-D-glycerate | cytosol | 2.7.2.3 | JAAITA010000001_1_347 | -
rxn01216_c0: 3-phospho-D-glycerate 1,2-phosphomutase | H+ + 1,3-Bisphospho-D-glycerate → DPG | cytosol | 5.4.2.11 | - | -
rxn01104_c0: 2,3-bisphospho-D-glycerate 2-phosphohydrolase | H2O + DPG → Phosphate + 2 H+ + 3-Phosphoglycerate | cytosol | 5.4.2.11 | - | -
rxn01106_c0: 2-Phospho-D-glycerate 2,3-phosphomutase | 2-Phospho-D-glycerate ⇌ 3-Phosphoglycerate | cytosol | 5.4.2.12 | JAAITA010000001_1_355 or JAAITA010000033_1_15 | -
rxn00975_c0: ATP:D-mannose 6-phosphotransferase | ATP + D-Mannose → H+ + ADP + D-mannose-6-phosphate | cytosol | 2.7.1.1, 2.7.1.2 | JAAITA010000006_1_119 | -
rxn01116_c0: D-Ribulose-5-phosphate 3-epimerase | D-Ribulose5-phosphate ⇌ D-Xylulose5-phosphate | cytosol | 5.1.3.1 | JAAITA010000001_1_176 | -
rxn01169_c0: ATP:beta-D-glucose 6-phosphotransferase | beta-D-Glucose + ATP → H+ + ADP + beta-D-Glucose 6-phosphate | cytosol | 2.7.1.1, 2.7.1.2 | JAAITA010000006_1_119 | -
rxn01439_c0: ATP:D-glucosamine 6-phosphotransferase | ATP + GLUM → H+ + ADP + D-Glucosamine phosphate | cytosol | 2.7.1.1, 2.7.1.2 | JAAITA010000006_1_119 | -
rxn02042_c0: ATP:D-hexose 6-phosphotransferase | ATP + D-Hexose → ADP + D-Hexose 6-phosphate | cytosol | 2.7.1.1, 2.7.1.2 | JAAITA010000006_1_119 | -
rxn02057_c0: ATP:D-hexose 6-phosphotransferase | ATP + Sorbitol → H+ + ADP + Sorbitol 6-phosphate | cytosol | 2.7.1.1, 2.7.1.2 | JAAITA010000006_1_119 | -
rxn02228_c0: 3-Mercaptolactate:NAD+ oxidoreductase | NAD + 3-Mercaptolactate ⇌ H+ + NADH + Mercaptopyruvate | cytosol | 1.1.1.27 | JAAITA010000008_1_30 | -
rxn02936_c0: 3-Phospho-D-erythronate hydro-lyase | 3-Phospho-D-erythronate ⇌ H2O + Phosphoenol-4-deoxy-3-tetrulosonate | cytosol | 4.2.1.11 | JAAITA010000001_1_357 | -
rxn15081_c0: ATP:D-fructose 6-phosphotransferase | ATP + D-Fructose → H+ + ADP + 6-O-phosphonato-beta-D-fructofuranose | cytosol | 2.7.1.1, 2.7.1.2 | JAAITA010000006_1_119 | -
rxn15173_c0: ATP:D-mannose 6-phosphotransferase | ATP + ALPHA-D-MANNOSE → H+ + ADP + D-mannose-6-phosphate | cytosol | 2.7.1.1, 2.7.1.2 | JAAITA010000006_1_119 | -
rxn15174_c0: ATP:D-mannose 6-phosphotransferase | ATP + beta-D-Mannose → H+ + ADP + D-mannose-6-phosphate | cytosol | 2.7.1.1, 2.7.1.2 | JAAITA010000006_1_119 | -
rxn15249_c0: ATP:alpha-D-glucose 6-phosphotransferase | ATP + ALPHA-D-GLUCOSE → H+ + ADP + 6-O-phosphonato-alpha-D-glucopyranose | cytosol | 2.7.1.1, 2.7.1.2 | JAAITA010000006_1_119 | -
rxn15284_c0: ATP:D-glucosamine 6-phosphotransferase | ATP + beta-D-Glucosamine → H+ + ADP + D-Glucosamine phosphate | cytosol | 2.7.1.1, 2.7.1.2 | JAAITA010000006_1_119 | -
rxn15435_c0: ATP:D-fructose 6-phosphotransferase | ATP + FRUCTOSE → H+ + ADP + 6-O-phosphonato-beta-D-fructofuranose | cytosol | 2.7.1.1, 2.7.1.2 | JAAITA010000006_1_119 | -
rxn33862_c0: Ribulose Phosphate 3 Epimerase | L-ribulose-5-phosphate ⇌ L-Xylulose 5-phosphate | cytosol | 5.1.3.1 | JAAITA010000001_1_176 | -